One subsystem of AGORA2 Acinetobacter baumannii OIFC099, a genome-scale metabolic model of Acinetobacter baumannii OIFC099, version 2.01: 4 reactions and 8 genes.

- Malonate + H+ => Acetate + CO2 in the cytosol. Malonate decarboxylase (EC 4.1.1.89), encoded by ACIN5099_RS16585 and unknown gene and ACIN5099_RS16590 and ACIN5099_RS16580 and ACIN5099_RS16570 and unknown genes. MetaNetX MNXR8903.
- NADP+ + Protein dithiol <=> H+ + NADPH + Protein disulfide in the cytosol. NADPH protein-disulfide oxidoreductase, encoded by ACIN5099_RS09850. MetaNetX MNXR7442.
- Ubiquinone-8 + Tricarballylate => cis-Aconitate + Ubiquinol-8 in the cytosol. Tricarballylate oxidase, encoded by ACIN5099_RS11240 and ACIN5099_RS11235. MetaNetX MNXR80843.
- H2O + Peptide-L-methionine + Oxidized thioredoxin <=> Peptide-L-methionine (R)-S-oxide + Reduced thioredoxin in the cytosol. Peptide-methionine thioredoxin-disulfide S-oxidoreductase, encoded by ACIN5099_RS09060. MetaNetX MNXR85179.

Subsystem: Others